# Cardiolipin Biosynthesis CL(8:0/8:0/16:0/22:0) (SMP0345847)

Organism: Mus musculus
Category: Metabolite Pathway / Metabolic

## Summary
Cardiolipin (CL) is an important component of the inner mitochondrial membrane where it constitutes about 20% of the total lipid composition. It is essential for the optimal function of numerous enzymes that are involved in mitochondrial energy metabolism (Wikipedia). Cardiolipin biosynthesis occurs mainly in the mitochondria, but there also exists an alternative synthesis route for CDP-diacylglycerol that takes place in the endoplasmic reticulum. This second route may supplement this pathway. All membrane-localized enzymes are coloured dark green in the image. First, dihydroxyacetone phosphate (or glycerone phosphate) from glycolysis is used by the cytosolic enzyme glycerol-3-phosphate dehydrogenase [NAD(+)] to synthesize sn-glycerol 3-phosphate. Second, the mitochondrial outer membrane enzyme glycerol-3-phosphate acyltransferase esterifies an acyl-group to the sn-1 position of sn-glycerol 3-phosphate to form 1-acyl-sn-glycerol 3-phosphate (lysophosphatidic acid or LPA). Third, the enzyme 1-acyl-sn-glycerol-3-phosphate acyltransferase converts LPA into phosphatidic acid (PA or 1,2-diacyl-sn-glycerol 3-phosphate) by esterifying an acyl-group to the sn-2 position of the glycerol backbone. PA is then transferred to the inner mitochondrial membrane to continue cardiolipin synthesis. Fourth, magnesium-dependent phosphatidate cytidylyltransferase catalyzes the conversion of PA into CDP-diacylglycerol. Fifth, CDP-diacylglycerol--glycerol-3-phosphate 3-phosphatidyltransferase synthesizes phosphatidylglycerophosphate (PGP). Sixth, phosphatidylglycerophosphatase and protein-tyrosine phosphatase dephosphorylates PGP to form phosphatidylglycerol (PG). Last, cardiolipin synthase catalyzes the synthesis of cardiolipin by transferring a phosphatidyl group from a second CDP-diacylglycerol to PG. It requires a divalent metal cation cofactor.

## References
PMID 3027100, PMID 3755721, PMID 3015943, PMID 1721057, PMID 16682971, PMID 16141072